Cardiolipin Biosynthesis CL(15:0/19:0/i-19:0/21:0) (SMP0222092)

Organism: Homo sapiens
Category: Metabolite Pathway / Metabolic

Description
Cardiolipin (CL) is an important component of the inner mitochondrial membrane where it constitutes about 20% of the total lipid composition. It is essential for the optimal function of numerous enzymes that are involved in mitochondrial energy metabolism (Wikipedia). Cardiolipin biosynthesis occurs mainly in the mitochondria, but there also exists an alternative synthesis route for CDP-diacylglycerol that takes place in the endoplasmic reticulum. This second route may supplement this pathway. All membrane-localized enzymes are coloured dark green in the image. First, dihydroxyacetone phosphate (or glycerone phosphate) from glycolysis is used by the cytosolic enzyme glycerol-3-phosphate dehydrogenase [NAD(+)] to synthesize sn-glycerol 3-phosphate. Second, the mitochondrial outer membrane enzyme glycerol-3-phosphate acyltransferase esterifies an acyl-group to the sn-1 position of sn-glycerol 3-phosphate to form 1-acyl-sn-glycerol 3-phosphate (lysophosphatidic acid or LPA). Third, the enzyme 1-acyl-sn-glycerol-3-phosphate acyltransferase converts LPA into phosphatidic acid (PA or 1,2-diacyl-sn-glycerol 3-phosphate) by esterifying an acyl-group to the sn-2 position of the glycerol backbone. PA is then transferred to the inner mitochondrial membrane to continue cardiolipin synthesis. Fourth, magnesium-dependent phosphatidate cytidylyltransferase catalyzes the conversion of PA into CDP-diacylglycerol. Fifth, CDP-diacylglycerol--glycerol-3-phosphate 3-phosphatidyltransferase synthesizes phosphatidylglycerophosphate (PGP). Sixth, phosphatidylglycerophosphatase and protein-tyrosine phosphatase dephosphorylates PGP to form phosphatidylglycerol (PG). Last, cardiolipin synthase catalyzes the synthesis of cardiolipin by transferring a phosphatidyl group from a second CDP-diacylglycerol to PG. It requires a divalent metal cation cofactor.

Proteins
Glycerol-3-phosphate dehydrogenase [NAD(+)], cytoplasmic (GPD1, P21695); 1-Acyl-sn-glycerol-3-phosphate acyltransferase epsilon (AGPAT5, Q9NUQ2); Phosphatidate cytidylyltransferase 2 (CDS2, O95674); CDP-diacylglycerol--glycerol-3-phosphate 3-phosphatidyltransferase, mitochondrial (PGS1, Q32NB8); Phosphatidylglycerophosphatase and protein-tyrosine phosphatase 1 (PTPMT1, Q8WUK0); Cardiolipin synthase (CRLS1, Q9UJA2); Glycerol-3-phosphate acyltransferase

Genes in the diagram
GPAM

Metabolites
CDP-DG(15:0/15:0); Coenzyme A; Cytidine monophosphate; Cytidine triphosphate; Dihydroxyacetone phosphate; Glycerol 3-phosphate; Hydrogen Ion; LysoPA(15:0/0:0); NAD; NADH; Oleoyl-CoA; PA(15:0/15:0); PG(16:0/16:0); PGP(15:0/15:0); Phosphate; Pyrophosphate; Tetradecanoyl-CoA ; Water

Reactions among these elements
1. Dihydroxyacetone phosphate + NADH => Glycerol 3-phosphate + NAD; enzyme: Glycerol-3-phosphate dehydrogenase [NAD(+)], cytoplasmic (GPD1)
2. CDP-DG(15:0/15:0) + Glycerol 3-phosphate => PGP(15:0/15:0) + Cytidine monophosphate; enzyme: CDP-diacylglycerol--glycerol-3-phosphate 3-phosphatidyltransferase, mitochondrial

References
PMID 16678169, PMID 21173190, PMID 22409430, PMID 18238778, PMID 24549054, PMID 7772607, PMID 14702039, PMID 17974005